Pentose phosphate pathway in Saccharomyces cerevisiae S288C
Subsystem of Model Exported from COBRA Toolbox (hongzhonglu/yeast_GEM_multi_omics_analysis), a genome-scale metabolic model of Saccharomyces cerevisiae S288C. It holds 13 reactions and 19 genes.

reaction | equation | compartment | EC | gene rule | PMID
r_0888: phosphoglucomutase | D-glucose 6-phosphate <=> D-glucose 1-phosphate | cytoplasm | - | PGM2 or PGM1 | -
r_0907: phosphopentomutase | alpha-D-ribose 1-phosphate(2-) <=> ribose-5-phosphate | cytoplasm | - | PGM1 or PGM2 or PRM15 | -
r_0916: phosphoribosylpyrophosphate synthetase | ATP + ribose-5-phosphate => AMP + H+ + PRPP | cytoplasm | - | (PRS1 and PRS2) or (PRS1 and PRS3) or (PRS1 and PRS4) or (PRS2 and PRS5) or (PRS4 and PRS5) | -
r_0982: ribose-5-phosphate isomerase | D-ribulose 5-phosphate <=> ribose-5-phosphate | cytoplasm | - | RKI1 | -
r_1049: transketolase 1 | D-xylulose 5-phosphate + ribose-5-phosphate <=> glyceraldehyde 3-phosphate + sedoheptulose 7-phosphate | cytoplasm | - | TKL2 or TKL1 | -
r_1048: transaldolase | glyceraldehyde 3-phosphate + sedoheptulose 7-phosphate <=> D-erythrose 4-phosphate + D-fructose 6-phosphate | cytoplasm | - | NQM1 or TAL1 | -
r_1050: transketolase 2 | D-erythrose 4-phosphate + D-xylulose 5-phosphate <=> D-fructose 6-phosphate + glyceraldehyde 3-phosphate | cytoplasm | - | TKL2 or TKL1 | -
r_4384: D-Gluconate:NADP+ 5-oxidoreductase | H+ + NADPH + 5-dehydro-D-gluconate => NADP(+) + D-gluconate | cytoplasm | - | - | -
r_0466: glucose 6-phosphate dehydrogenase | D-glucose 6-phosphate + NADP(+) => 6-O-phosphono-D-glucono-1,5-lactone + H+ + NADPH | cytoplasm | - | ZWF1 | -
r_0091: 6-phosphogluconolactonase | 6-O-phosphono-D-glucono-1,5-lactone + H2O => 6-phospho-D-gluconate + H+ | cytoplasm | - | SOL4 or SOL3 | -
r_0889: phosphogluconate dehydrogenase | 6-phospho-D-gluconate + NADP(+) => CO2 + D-ribulose 5-phosphate + NADPH | cytoplasm | - | GND2 or GND1 | -
r_0984: ribulose 5-phosphate 3-epimerase | D-ribulose 5-phosphate <=> D-xylulose 5-phosphate | cytoplasm | - | RPE1 | -
r_4567: 6-phosphogluconate phosphatase | 6-phospho-D-gluconate + H2O => phosphate + D-gluconate | cytoplasm | - | - | -